One subsystem of AGORA2 Cutibacterium acnes HL082PA2, a genome-scale metabolic model of Cutibacterium acnes HL082PA2, version 2.01: 475 reactions and 111 genes.

- ATP + H2O -> ADP + H+ + phosphate in the cytosol. Demand for ATP, Cytosolic, no gene assigned.
- -> DNA replication in the cytosol. DNA replication, encoded by (HMPREF9619_RS05715 or HMPREF9619_RS04570 or WP_002521430.1 or WP_002514174.1) and unknown gene and HMPREF9619_RS02755 and unknown gene and (WP_002513764.1 or HMPREF9619_RS07445) and unknown genes and (HMPREF9619_RS03740 or HMPREF9619_RS12615) and HMPREF9619_RS08380 and HMPREF9619_RS02575 and unknown genes and (HMPREF9619_RS03705 or WP_002520906.1) and (HMPREF9619_RS02590 or WP_002521095.1) and HMPREF9619_RS05655 and HMPREF9619_RS08595 and HMPREF9619_RS07860 and HMPREF9619_RS03745 and unknown genes and HMPREF9619_RS03710 and HMPREF9619_RS00390 and HMPREF9619_RS07845.
- -> Protein biosynthesis in the cytosol. Protein biosynthesis, encoded by HMPREF9619_RS00065 and HMPREF9619_RS04615 and HMPREF9619_RS00985 and HMPREF9619_RS00070 and HMPREF9619_RS00855 and HMPREF9619_RS00175 and HMPREF9619_RS00080 and HMPREF9619_RS01005 and HMPREF9619_RS07010 and HMPREF9619_RS00975 and HMPREF9619_RS00945 and HMPREF9619_RS03750 and unknown gene and HMPREF9619_RS00970 and unknown gene and (HMPREF9619_RS08865 or HMPREF9619_RS10010) and HMPREF9619_RS01020 and HMPREF9619_RS00980 and (HMPREF9619_RS01015 or HMPREF9619_RS10020) and HMPREF9619_RS00990 and HMPREF9619_RS05135 and HMPREF9619_RS04835 and HMPREF9619_RS05565 and (HMPREF9619_RS09850 or HMPREF9619_RS00055) and HMPREF9619_RS04580 and HMPREF9619_RS00995 and HMPREF9619_RS00965 and HMPREF9619_RS01925 and HMPREF9619_RS08265 and HMPREF9619_RS04840 and HMPREF9619_RS05365 and HMPREF9619_RS04830 and unknown gene and HMPREF9619_RS01045 and unknown gene and HMPREF9619_RS01000 and HMPREF9619_RS09190 and HMPREF9619_RS01030 and (HMPREF9619_RS10015 or HMPREF9619_RS00805) and HMPREF9619_RS01025 and HMPREF9619_RS0111585 and HMPREF9619_RS00180 and HMPREF9619_RS07150 and (HMPREF9619_RS05040 or HMPREF9619_RS10025) and HMPREF9619_RS02870 and HMPREF9619_RS0111270 and HMPREF9619_RS00060 and HMPREF9619_RS04845 and HMPREF9619_RS08465 and HMPREF9619_RS00955 and HMPREF9619_RS09855 and (WP_002521106.1 or HMPREF9619_RS02510) and HMPREF9619_RS00950 and HMPREF9619_RS07005 and HMPREF9619_RS04990 and HMPREF9619_RS00960 and HMPREF9619_RS01035 and HMPREF9619_RS05105 and unknown gene and HMPREF9619_RS02700 and HMPREF9619_RS01010 and HMPREF9619_RS08495 and (HMPREF9619_RS0110990 or WP_032509012.1) and HMPREF9619_RS04950 and HMPREF9619_RS00885 and HMPREF9619_RS08260 and HMPREF9619_RS00860 and HMPREF9619_RS08510 and HMPREF9619_RS01040 and HMPREF9619_RS00530 and HMPREF9619_RS00925 and HMPREF9619_RS08030 and HMPREF9619_RS04575 and HMPREF9619_RS07175 and HMPREF9619_RS08255 and HMPREF9619_RS04565 and HMPREF9619_RS00850.
- -> RNA transcription in the cytosol. RNA transcription, encoded by HMPREF9619_RS04005 and unknown gene and HMPREF9619_RS00865 and unknown gene and HMPREF9619_RS00870 and HMPREF9619_RS04975 and (HMPREF9619_RS05035 or WP_002521318.1) and unknown gene and HMPREF9619_RS07805 and HMPREF9619_RS00075 and HMPREF9619_RS12610 and HMPREF9619_RS05225 and unknown gene.
Boundary reactions, cytosol, leaves the system: 4-Hydroxy-benzyl alcohol; 5-deoxyribose; 5-Methylthio-D-ribose; S-Adenosyl-4-methylthio-2-oxobutanoate; Hydroquinone; Sodium; Biotin; 5-Deoxyadenosine; L-homocysteine; teichuronic acid (GlcA + GalNac, 45 repeating unit); [ThiS protein].
Boundary reactions, cytosol, both ways: 4,5-dihydroxy-2,3-pentanedione; Produced biomass; Peptidoglycan polymer (n-1 subunits); Sulfur; Thiocarboxy-[ThiS protein].
Boundary reactions, extracellular space, both ways: 1-hydroxy S-ibuprofen; 1-hydroxy S-ibuprofen-glucuronide; 1-OH-midazolam-glucuronide; 1-OH-midazolam; 2-Demethylmenaquinone 8; 2-hydroxy-atorvastatin-acid / ortho-hydroxy-atorvastatin acid; 2-hydroxy-atorvastatin-acyl-glucuronide; 2-hydroxy-atorvastatin-lactone / ortho-hydroxy-atorvastatin lactone; 2-hydroxy-atorvastatin-lactone-glucuronide; 2-hydroxy-S-ibuprofen; 2-hydroxy S-ibuprofen-glucuronide; 2-Hydroxyphenylacetate; 2-Hydroxycarbamazepine; 2-Hydroxy Carbamazepine Glucuronide; 2-Hydroxymetronidazole; 2-Hydroxymetronidazole Glucuronide; 3-hydroxy S-ibuprofen; 3-hydroxy S-ibuprofen-glucuronide; 3-methoxy-acetaminophen; 3-Hydroxycarbamazepine; 3-Hydroxy Carbamazepine Glucuronide; 3-Hydroxydesloratadine; 3-Hydroxydesloratadine Glucuronide; 3-Hydroxy N-Desethylamiodarone (3-Hydroxy_MDEA) (M8); 3-Hydroxy N-Desethylamiodarone Glucuronide (3-Hydroxy_MDEA_Glc) (M15); 3-Hydroxymorphinan; 3-Hydroxymorphinan O-Glucuronide; 4-Amino-5-hydroxymethyl-2-methylpyrimidine; 4-Dehydroxytempol; 4-Dehydroxytempol 1-O-Glucuronide; 4-OH-midazolam-glucuronide; 4-Hydroxydiclofenac; 4-Hydroxydiclofenac Glucuronide; 4-Hydroxybenzyl Ketoprofen; 4-Hydroxybenzyl Ketoprofen Glucuronide; 4-Hydroxy Levamisole (M1); 4-Hydroxy Levamisole Glucuronide; 4-Hydroxymethamphetamine; 4-Hydroxymethamphetamine Glucuronide; 4-Hydroxypropanolol; 4-Hydroxypropranolol Glucuronide; 4-Hydroxytriazolam; 4-Hydroxy Triazolam Glucuronide; 4-Hydroxyvoriconazole; 4-Hydroxyvoriconazole Glucuronide; 4-OH-midazolam; 5-Hydroxy-Sulfapyridine; 5-Hydroxy-Sulfapyridine-O-Glucuronide; 5-hydroxy-fluvastatin; 5-hydroxy-fluvastatin-glucuronide; 6-beta-OH-gliclazide; 6-beta-OH-gliclazide-glucuronide; 6-hydroxy-fluvastatin; 6-hydroxy-fluvastatin-glucuronide; 7-beta-OH-gliclazide; 7-beta-OH-gliclazide-glucuronide; 7-hydroxy-Efavirenz; 7-hydroxy-Efavirenz Glucuronide; 8,14-Dihydroxyefavirenz; 8,14-Dihydroxyefavirenz Glucuronide; 8-hydroxy-Efavirenz; 8-hydroxy-Efavirenz Glucuronide; N-Hydroxylated Phenacetin; N-Hydroxylated Phenacetin Glucuronide; R-6-Hydroxywarfarin; R-6-Hydroxywarfarin Glucuronate; R-7-Hydroxywarfarin; R-7-Hydroxy Warfarin Glucuronate; R-8-Hydroxywarfarin; R-8-Hydroxywarfarin Glucuronate; S-4-Hydroxywarfarin; S-4-Hydroxywarfarin Glucuronate; S-6-Hydroxywarfarin; S-6-Hydroxywarfarin Glucuronate; Acetate; Acetyl 4-Aminobenzoylglycine; Acetyl 4-Aminobenzoylglycine Glucuronide; N-acetyl-D-glucosamine; acetaminophen/ paracetamol; Acetaminophen Glucuronide; Acetaminophen glucuronide; (R)-Acetoin; Adenine; Adenosylcobalamin; D-alanine; L-alanine; L-alanyl-L-aspartate; L-alanyl-L-glutamine; L-alanyl-L-glutamate; L-alanylglycine; L-alanyl-L-histidine; L-alanyl-L-leucine; L-alanyl-L-threonine; Allantoin; 4-Hydroxyalprazolam; 4-Hydroxyalprazolam Glucuronide; Alpha-Hydroxyalprazolam; Alpha-Hydroxyalprazolam Glucuronide; Desmethylalfentanil (AM14); Desmethylalfentanil Glucuronide (AM14 Glucuronide); AM1c (cyclosporine); AM1c-glucuronide (cyclosporine); N-(4-Hydroxyphenyl)Propanamide (AM5); N-(4-Hydroxyphenyl)Propanamide Glucuronide (AM5 Glucuronide); Desmethylnoralfentanil (AM6); Desmethylnoralfentanil Glucuronide (AM6 Glucuronide); Amiodarone; Carboxylamiodarone (M12); Carboxylamiodarone Glucuronide (M19); Amiodarone Glucuronide (M16); 4-Aminobenzoylglycine; 4-Aminobenzoylglycine Glucuronide; Oxidation Product Of M3 M6; Amantadine M6 Glucuronide; D-Arabinose; L-arabinose; Arabinotriose; Arbutin; L-arginine; L-asparagine; atorvastatin-acid; atorvastatin-acyl-glucuronide / G2; atorvastatin-ether-glucuronide -G1; atorvastatin-lactone; atorvastatin-lactone-ether-glucuronide / G3; (Bis-(P-Hydroxyphenyl)-Pyridyl-2-Methane; Bis-(P-Hydroxy-Phenyl)-Pyridyl-2-Methane Glucuronide; BILR 355; BILR M10; BILR M12; BILR M14; BILR M15; BILR M16; BILR M7; Bosentan; Bosentan Glucuronide; Biotin; benzoate; Benzoic Acid Glucuronide; calcium(2+); S-carboxy ibuprofen; S-carboxy ibuprofen glucuronide; Cob(I)alamin; Cob(II)alamin; Carbamazepine; Carbamazepine Glucuronide; Cadmium; CD6168; CD6168 Glucuronide; cellobiose.
Boundary reactions, extracellular space, both ways: L-cysteinylglycine; Chloramphenicol; Chloramphenicol 3-Glucuronide; Citrate; Chloride; Celecoxib; Carboxycelecoxib; Carboxycelecoxib Glucuronide; Celecoxib Glucuronide; Clopidogrel Carboxylic Acid; Clopidogrel Acyl-Beta-D-Glucuronide; Carbon dioxide; Co2+; cerivastatin-M1; cerivastatin-M23; cytosine; Cu2+; cerivastatin-M1-glucuronide; cerivastatin-M23-glucuronide; L-cysteine; Deaminated Amiodarone (M5); Deaminated Amiodarone Glucuronide (M14); Diclofenac; Diclofenac Acyl Glucuronide; Di-N-Desethylamiodarone (DDEA); Di-N-Desethylamiodarone Glucuronide Conjugate (DDEA_Glc); Desmethylastemizole; Desmethylastemozole Glucuronide; Gemcitabine; 2,2-Difluorodeoxyuridine; Digoxin; Digoxin 16-Glucuronide; Deleobuvir; Deleobuvir Glucuronide; Dimethyl sulfide; Dimethyl sulfoxide; 5-O-Desmethyl Donepezil; 6-O-Desmethyldonepezil; Donepezil Metabolite M11; Donepezil Metabolite M12; Donepezil Metabolite M13; Donepezil Metabolite M14; Donepezil Metabolite M9; Etravarine Dihydroxylated (M4, M5, M6); Etravarine Dihydroxylated Glucuronide; Dihydroxyvoriconazole; Dihydroxyvoriconazole Glucuronide; 2-deoxy-D-ribose; Dextrorphan; Dextrorphan O-Glucuronide; Efavirenz; Efavirenz Glucuronide; Eltrombopag; Eltrombopag Glucuronide (M2); Eltrombopag M3 (Glucuronide Conjugate); Eltrombopag M4 (Glucuronide Conjugate); Estradiol c; 17beta-estradiol 3-glucosiduronic acid; Estriol c; 16-Glucuronide-estriol; Estrone cytosol; estrone 3-glucosiduronic acid; Ezetimibe; Ezetimibe Glucuronide; Fe2+; Fe3+; Formate; D-Fructose; fluvastatin; fluvstatin-glucuronide; des-isopropyl-dihydro-fluvastatin-tetranor; des-isopropyl-dihydro-fluvastatin-tetranor-glucuronide; D-Galactose; galactitol; D-Glucosamine; glycolaldehyde; glucuronide-conjugate of 3-methoxy-acetaminophen; D-glucose; D-glucuronate; Galantamine; Galantamine Glucuronide; Glycine; Glycyl-L-asparagine; Glycyl-L-aspartate; glycine betaine; Glycerol; Glycerol 3-phosphate; Gly-Cys; Glycyl-L-glutamine; Glycyl-L-glutamate; Glycylleucine; Glycyl-L-methionine; Glycylphenylalanine; Glycylproline; Glycyl-L-tyrosine; Gemfibrozil; Gemfibrozil 1-O-Beta-Glucuronide; Gemfibrozil M1 (4-Ring Hydroxylated Metabolite); Gemfibrozil M2 (Benzyl Alcohol Metabolite); Gemfibrozil M3 (Benzoic Acid Metabolite); M3 Glucuronide; M2 Glucuronide; M1 Glucuronide; glucuronide-thiomethyl-acetaminophen conjugate; proton; Water; Hydrogen sulfide; Hg2+; Hesperetin; Hesperetin 3,7-Diglucuronide; Hesperetin 3-O-Glucuronide (Aglycone Of Hesperidin); Hesperetin 3-O-Sulfate; Hesperetin 3-O-Glucuronide 7-Sulfate; Hesperetin 7-O-Glucuronide (Aglycone Of Hesperidin); Hesperetin 7-O-Sulfate; Hesperetin 7-O-Glucuronide 3-Sulfate; Hypoxanthine; ibuprofen-S; ibuprofen acyl glucuronide; L-isoleucine; Indomethacin; Indomethacin Glucuronide; Indole; myo-inositol; Indinavir; Indanyl Glucuronide M1; Isosorbide 5-Mononitrate; Isosorbide 5-Mononitrate 2-Beta-D-Glucuronide; potassium; Ketoprofen (2-(3-Benzoylphenyl)Propionic Acid); Ketoprofen Glucuronide; L-lactate; Lactulose; L-leucine; Losartan-E3174/ losartan-M6; Losartan; Losartan-N1-glucuronide; Losartan-M4 (glucuronide derivative); Losartan-N2-glucuronide / Losartan-M7; L-lysine; Maltose; Maltohexaose; maltotriose; D-Mannose; Midazolam; Midazolam Glucuronide; Midazolam-Glucuronide; D-Methionine; L-methionine; L-methionyl-L-alanine.
Boundary reactions, extracellular space, both ways: L-methionine-R-sulfoxide; L-Methionine Sulfoxide; magnesium; Misonidazole; Misonidazole Glucuronide; Mn2+; D-Mannitol; Menaquinone 8; Morphine; Morphine 3-Glucuronide; Morphine 6-Glucuronide; Metronidazole; Metronidazole Beta-D-Glucuronide; Nitrous oxide; Sodium; Nicotinate; Nicotinamide; Ammonium; NMN; Nitric oxide; Nitrite; Nitrate; Nisoldipine (M5); Nisoldipine (M5) Glucuronide; Norverapamil; Norverapamil Glucuronide; O2; O-Desmethylepigalantamine; O-Desmethylepigalantamine Glucuronide; O-Desmethylgalantamine; O-Desmethylgalantamine Glucuronide; Etravarine Monohydroxylated (M1, M2, M3); Etravarine Monohydroxylated Glucuronide (M7); P-Hydroxyphenobarbital; Phenobarbital O-Glucuronide; Ornithine; oxalate(2-); Lead; L-phenylalanine; Protoheme; p-hydroxyphenylpropionic acid; 3-(3-Hydroxyphenyl)Propionate Glucuronide; Phenacetin Glucuronide; hydrogenphosphate; Pimelate; (R)-Pantothenate; Propionate; Diphosphate; L-proline; Probenecid; Probenecid Acyl Beta-D-Glucuronide; Prontosil; Prontosil Glucuronide; Propranolol; Propranolol Glucuronide; Paroxetine Mi; Paroxetine Mii; Paroxetine Mii Glucuronide; Paroxetine Mi Glucuronide; pitavastatin; pitavastatin-glucuronide; pravastatin; pravastatin glucuronide; Pyridoxine; R406; Lactam N-Glucuronide Of R406; R529; Glucuronide R529; Regorafenib; regorafenib-N-ß-glucuronide; Repaglinide; Repaglinide Acyl-Beta-D-Glucuronide; D-ribose; Riboflavin; SKF 104557 (N-Despropyl Ropinirole); SKF 104557 Carbamyl Glucuronide; SKF 96990; SKF 96990 Glucuronide; Hydroxy Ropinirole; SKF 89124 Glucuronide; rosuvastatin; rosuvastatin-glucuronide; Salicin; Sb-611855 (Intermediate Of M3); Sb_Y (Intermediate Of M4); D-glucitol; SCH 488128; SCH 57871; SCH 57871 Glucuronide; D-serine; L-serine; Nw 1689 (N-Dealkylated Safinamide); Nw 1689 Acyl Glucuronide; Sulfathiazole; Sulfathiazole Glucuronide; simvastatin-acyl-glucuronide; 2-Sulfamoylacetylphenol; 2-Sulfamoylacetylphenol Glucuronide; simvastatin dihydroxy acid form; SN-38; SN38 glucuronide; sulfate; Spermidine; Sulfinpyrazone; Sulfinpyrazone Glucuronide; Sulfinpyrazone Sulfone; Sulfinpyrazone Sulfone Glucuronide; Sitagliptin; Sitagliptin M3 (Ether Glucuronide Conjugate Of A Hydroxylated Derivative); Sitagliptin M4 (N-Carbomyl Glucuronide Conjugate); Succinate; Sucrose; N-(2-Methyl-3-Chlorophenyl)-Anthranilic Acid; Troglitazone; Troglitazone Glucuronide; Thiamin; thiomethyl-sulphoxide-conjugate-acetaminophen; Tolfenamic Acid; Tolfenamic Acid 1A; Tolfenamic Acid 1B; Tolfenamic Acid 1X; Tolfenamic Acid 2; Tolfenamic Acid 2A; Tolfenamic Acid 3; Tolfenamic Acid 4; N-(2-Hydroxymethyl-3-Chlorophenyl)-Anthranilic Acid; N-(2-Hydroxymethyl-3-Chloro-4-Hydroxyphenyl)-Anthranilic Acid; N-(2-Formyl-3-Chlorophenyl) Anthranilic Acid; N-(2-Methyl-3- Chloro-4-Hydroxyphenyl)-Anthranilic Acid; Tolfenamic Acid M4A; N-(2-Methyl-3-Chloro-5-Hydroxyphenyl)-Anthranilic Acid; Tolfenamic Acid M5A; Tolfenamic Acid M5B; N-(2-Carboxy-3-Chlorophenyl)-Anthranilic Acid; N-(2-Methyl-3-Chloro-4-Metoxyphenyl)-Anthranilic Acid; Telmisartan; Telmisartan Glucuronide; thiomethyl-conjugate-acetaminophen; Tolcapone; Tolcapone N-Acetyl Amino Metabolite; Tolcapone N-Acetyl Amino Glucuronide; Tolcapone Amine Derivative; Tolcapone Amine Glucuronide; Tolcapone 3-Beta-D-Glucuronide; Tempol 1-O-Glucuronide And 4-O-Glucoside; Tempol 4-O-Glucoside; Tempol 4-O-Glucuronide; Tempol Hydroxylamine; Trehalose; L-tryptophan.
Boundary reactions, extracellular space, both ways: thiomethyl-sulphoxide-acetaminophen-glucuronide; L-tyrosine; uracil; L-valine; Zinc.

Subsystem: Exchange/demand reaction